purine nucleobases degradation I (anaerobic) in Roseibium suaedae
Subsystem of Roseibium_suaedae (AuReMe/HoloInteract), a genome-scale metabolic model of Roseibium suaedae. It holds 4 reactions and 5 genes.

reaction | equation | compartment | EC | gene rule | PMID
acetate/propionate family kinase | ATP + acetate <-> ADP + acetyl phosphate | cytosol | - | BUA94_RS02015 | -
bifunctional methylenetetrahydrofolate dehydrogenase/methenyltetrahydrofolate cyclohydrolase FolD | a 5,10-methenyltetrahydrofolate + H2O <-> an N10-formyltetrahydrofolate + H+ | cytosol | - | BUA94_RS06735 | -
formyltetrahydrofolate deformylase | an N10-formyltetrahydrofolate + H2O -> a tetrahydrofolate + formate + H+ | cytosol | - | BUA94_RS16410 | -
formate dehydrogenase subunit alpha | formate + NAD+ <-> CO2 + NADH | cytosol | - | (BUA94_RS12095) or (BUA94_RS12100) | -